1095769.4 (emmamglass/ProbioticsAndWomensHealth): Glycine, serine and threonine metabolism
Organism: Noviherbaspirillum massiliense JC206
33 reactions and 41 genes.
The model file names no subsystems; reactions are grouped by the subsystem or pathway that their identifiers have in BiGG, VMH, KEGG or MetaCyc, so a group may be only a fragment of its pathway.
Gene identifiers with a prefix, such as hol:HORIV_56800, appear to be sequence matches in KEGG and can belong to other species.

- L-Homoserine + ATP -> O-Phospho-L-homoserine + ADP + H+ in the cytosol. ATP:L-homoserine O-phosphotransferase (EC 2.7.1.39), encoded by hol:HORIV_56800 or nok:FAY22_21655.
- H2O + O-Phospho-L-homoserine -> L-Threonine + Phosphate in the cytosol. O-Phospho-L-homoserine phospho-lyase (adding water) (EC 4.2.3.1, 4.2.99.2), encoded by nok:FAY22_05375 or camp:CFT03427_1061.
- L-Threonine <-> Glycine + Acetaldehyde in the cytosol. Threonine Aldolase (EC 4.1.2.5), encoded by nok:FAY22_18015.
- Acetyl-CoA + Glycine <-> L-2-Amino-acetoacetate + CoA in the cytosol. Acetyl-Coa:Glycine C-Acetyltransferase (EC 2.3.1.29), encoded by mbd:MEBOL_004475.
- L-Allothreonine <-> Glycine + Acetaldehyde in the cytosol. Rxn0-5234.M.Chlamyexp.L-Allo-Threonine (EC 4.1.2.48, 4.1.2.49, 4.1.2.5), encoded by nok:FAY22_18015.
- L-Serine + Tetrahydrofolate <-> H2O + Glycine + 5-10-Methylenetetrahydrofolate in the cytosol. 5,10-Methylenetetrahydrofolate:glycine hydroxymethyltransferase (EC 2.1.2.1), encoded by aji:C0Z10_10315 or nok:FAY22_04415.
- L-Glutamate + Glyoxalate <-> 2-Oxoglutarate + Glycine in the cytosol. Glycine Transaminase (EC 2.6.1.4, 2.6.1.44), encoded by masw:AM586_16390.
- O2 + 2-Oxoglutarate + Ectoine -> 5-Hydroxyectoine + CO2 + Succinate in the cytosol. rxn07840 (EC 1.14.11.-, 1.14.11.55), encoded by npp:PP1Y_AT4611 or rba:RB7491.
- phosphoserine + 2-Oxoglutarate <-> L-Glutamate + 3-Phosphonooxypyruvate in the cytosol. 3Php Transaminase (EC 2.6.1.52), encoded by nok:FAY22_12695.
- L-Glutamate + L-Aspartate4-semialdehyde <-> 2-Oxoglutarate + L-2,4-Diaminobutyrate in the cytosol. L-2,4-diaminobutyrate:2-oxoglutarate 4-aminotransferase (EC 2.6.1.-, 2.6.1.76), encoded by scu:SCE1572_25070.
- (2S)-2-acetamido-4-aminobutanoate + H2O <-> L-2,4-Diaminobutyrate + Acetate in the cytosol. N2-acetyl-L-2,4-diaminobutanoate amidohydrolase (EC 3.5.1.-, 3.5.1.125), encoded by daa:AKL17_0185.
- NAD + 3-Phosphoglycerate <-> 3-Phosphonooxypyruvate + NADH + H+ in the cytosol. Phosphoglycerate Dehydrogenase (EC 1.1.1.95), encoded by bsem:WJ12_29665 or nok:FAY22_07520 or nok:FAY22_18205 or hse:Hsero_4453.
- Glyoxalate + L-Serine <-> Glycine + Hydroxypyruvate in the cytosol. Serine--Glyoxylate Aminotransferase (EC 2.6.1.45), encoded by masw:AM586_16390.
- NADP + Glycerate <-> Hydroxypyruvate + NADPH + H+ in the cytosol. D-Glycerate Dehydrogenase (EC 1.1.1.79, 1.1.1.81), encoded by hee:hmeg3_14570 or cbw:RR42_s2624.
- NAD + Glycerate <-> NADH + H+ + Hydroxypyruvate in the cytosol. D-Glycerate Dehydrogenase (EC 1.1.1.26, 1.1.1.29, 1.1.1.81), encoded by hee:hmeg3_14570 or cbw:RR42_s2624.
- Pyruvate + L-Serine <-> L-Alanine + Hydroxypyruvate in the cytosol. Serine--Pyruvate Aminotransferase (EC 2.6.1.51), encoded by masw:AM586_16390.
- S-Aminomethyldihydrolipoylprotein + Tetrahydrofolate <-> NH3 + 5-10-Methylenetetrahydrofolate + Dihydrolipolprotein in the cytosol. S-Aminomethyldihydrolipoylprotein:(6S)-Tetrahydrofolate Aminomethyltransferase (Ammonia-Forming) (EC 2.1.2.10), encoded by nmv:NITMOv2_0944.
- Dihydrolipolprotein + NAD <-> Lipoylprotein + NADH + H+ in the cytosol. dihydrolipoylprotein:NAD+ oxidoreductase (EC 1.8.1.4), encoded by mms:mma_0676 or nok:FAY22_09715.
- L-Threonine -> NH3 + 2-Oxobutyrate in the cytosol. L-serine dehydratase (EC 4.3.1.19), encoded by nok:FAY22_14410.
- Ectoine + H2O <-> (2S)-2-acetamido-4-aminobutanoate in the cytosol. R09800 (EC 3.5.4.44), encoded by htq:FRZ44_35360 or rel:REMIM1_PC00148.
- NAD + L-Homoserine <-> L-Aspartate4-semialdehyde + NADH + H+ in the cytosol. Homoserine Dehydrogenase (EC 1.1.1.3), encoded by nok:FAY22_05355 or pig:EGT29_15395.
- NADP + L-Homoserine <-> NADPH + H+ + L-Aspartate4-semialdehyde in the cytosol. Homoserine Dehydrogenase (EC 1.1.1.3), encoded by nok:FAY22_05355 or pig:EGT29_15395.
- 4-Phospho-L-aspartate + NADPH + H+ <-> NADP + Phosphate + L-Aspartate4-semialdehyde in the cytosol. Aspartate-Semialdehyde Dehydrogenase (EC 1.2.1.11), encoded by kci:CKCE_0405 or nok:FAY22_10280.
- O2 + 2 H+ + Choline + 2 Reducedferredoxin <-> Betaine aldehyde + 2 H2O + 2 Oxidizedferredoxin in the cytosol. choline,reduced-ferredoxin:oxygen oxidoreductase (EC 1.14.15.7), encoded by hht:F506_02290.
- H2O + NAD + Betaine aldehyde <-> BET + NADH + 2 H+ in the cytosol. Betaine-Aldehyde Dehydrogenase (EC 1.2.1.8), encoded by star:G3545_24405.
- H2O + NADP + Betaine aldehyde <-> NADPH + 2 H+ + BET in the cytosol. P-Cumic Alcohol:Nadp+ Oxidoreductase (EC 1.2.1.8), encoded by star:G3545_24405.
- Sarcosine + H2O + O2 -> H2O2 + Glycine + Formaldehyde in the cytosol. SARCOX-RXN (EC 1.5.3.1), encoded by bge:BC1002_0789.
- H2O + phosphoserine -> Phosphate + L-Serine in the cytosol. L-O-Phosphoserine phosphohydrolase (EC 3.1.3.3), encoded by nok:FAY22_06135 or mpq:ABA45_10660.
- L-Serine + Indoleglycerol phosphate <-> H2O + L-Tryptophan + Glyceraldehyde3-phosphate in the cytosol. Tryptophan Synthase (EC 4.2.1.20), encoded by nok:FAY22_10255 or nok:FAY22_10260.
- L-Serine -> NH3 + Pyruvate in the cytosol. L-Serine Ammonia-Lyase (EC 4.2.1.13, 4.3.1.17, 4.3.1.19), encoded by nok:FAY22_14410.
- L-Serine + CDP-diacylglycerol <-> CMP + H+ + ps_BS in the cytosol. Cdp-Diacylglycerol:L-Serine 3-Phosphatidyltransferase (EC 2.7.8.8), encoded by nok:FAY22_10050.
- D-Serine -> NH3 + Pyruvate in the cytosol. D-Serine Ammonia-Lyase (EC 4.3.1.18), encoded by cdn:BN940_01716 or mamo:A6B35_23820.
- ATP + L-Aspartate <-> ADP + 4-Phospho-L-aspartate in the cytosol. Aspartate Kinase (EC 2.7.2.4), encoded by nok:FAY22_09485.